Cardiolipin Biosynthesis CL(20:4(5Z,8Z,11Z,14Z)/18:2(9Z,12Z)/22:5(7Z,10Z,13Z,16Z,19Z)/18:0) (SMP0243020)

Organism: Homo sapiens
Category: Metabolite Pathway / Metabolic

Reactions among these elements:
1. Dihydroxyacetone phosphate + NADH => Glycerol 3-phosphate + NAD; enzyme: Glycerol-3-phosphate dehydrogenase [NAD(+)], cytoplasmic (GPD1)
2. Arachidonyl-CoA + Glycerol 3-phosphate => Coenzyme A + LysoPA(20:4(5Z,8Z,11Z,14Z)/0:0); enzyme: Glycerol-3-phosphate acyltransferase (GPAM)
3. LysoPA(20:4(5Z,8Z,11Z,14Z)/0:0) + Linoleoyl-CoA => PA(20:4(5Z,8Z,11Z,14Z)/18:2(9Z,12Z)) + Coenzyme A; enzyme: 1-Acyl-sn-glycerol-3-phosphate acyltransferase epsilon (AGPAT5)
4. Cytidine triphosphate + PA(20:4(5Z,8Z,11Z,14Z)/18:2(9Z,12Z)) => Pyrophosphate + CDP-DG(20:4(5Z,8Z,11Z,14Z)/18:2(9Z,12Z)); enzyme: Phosphatidate cytidylyltransferase 2 (CDS2)
5. CDP-DG(20:4(5Z,8Z,11Z,14Z)/18:2(9Z,12Z)) + Glycerol 3-phosphate => PGP(20:4(5Z,8Z,11Z,14Z)/18:2(9Z,12Z)) + Cytidine monophosphate; enzyme: CDP-diacylglycerol--glycerol-3-phosphate 3-phosphatidyltransferase, mitochondrial (PGS1)

Proteins:
Glycerol-3-phosphate dehydrogenase [NAD(+)], cytoplasmic (GPD1, P21695); 1-Acyl-sn-glycerol-3-phosphate acyltransferase epsilon (AGPAT5, Q9NUQ2); Phosphatidate cytidylyltransferase 2 (CDS2, O95674); CDP-diacylglycerol--glycerol-3-phosphate 3-phosphatidyltransferase, mitochondrial (PGS1, Q32NB8); Phosphatidylglycerophosphatase and protein-tyrosine phosphatase 1 (PTPMT1, Q8WUK0); Cardiolipin synthase (CRLS1, Q9UJA2); Glycerol-3-phosphate acyltransferase

Genes in the diagram:
GPAM

Metabolites:
Arachidonyl-CoA; CDP-DG(20:4(5Z,8Z,11Z,14Z)/18:2(9Z,12Z)); CDP-DG(22:5(7Z,10Z,13Z,16Z,19Z)/18:0); Coenzyme A; Cytidine monophosphate; Cytidine triphosphate; Dihydroxyacetone phosphate; Glycerol 3-phosphate; Hydrogen Ion; Linoleoyl-CoA; LysoPA(20:4(5Z,8Z,11Z,14Z)/0:0); NAD; NADH; PA(20:4(5Z,8Z,11Z,14Z)/18:2(9Z,12Z)); PG(16:0/16:0); PGP(20:4(5Z,8Z,11Z,14Z)/18:2(9Z,12Z)); Phosphate; Pyrophosphate; Water

Summary:
Cardiolipin (CL) is an important component of the inner mitochondrial membrane where it constitutes about 20% of the total lipid composition. It is essential for the optimal function of numerous enzymes that are involved in mitochondrial energy metabolism (Wikipedia). Cardiolipin biosynthesis occurs mainly in the mitochondria, but there also exists an alternative synthesis route for CDP-diacylglycerol that takes place in the endoplasmic reticulum. This second route may supplement this pathway. All membrane-localized enzymes are coloured dark green in the image. First, dihydroxyacetone phosphate (or glycerone phosphate) from glycolysis is used by the cytosolic enzyme glycerol-3-phosphate dehydrogenase [NAD(+)] to synthesize sn-glycerol 3-phosphate. Second, the mitochondrial outer membrane enzyme glycerol-3-phosphate acyltransferase esterifies an acyl-group to the sn-1 position of sn-glycerol 3-phosphate to form 1-acyl-sn-glycerol 3-phosphate (lysophosphatidic acid or LPA). Third, the enzyme 1-acyl-sn-glycerol-3-phosphate acyltransferase converts LPA into phosphatidic acid (PA or 1,2-diacyl-sn-glycerol 3-phosphate) by esterifying an acyl-group to the sn-2 position of the glycerol backbone. PA is then transferred to the inner mitochondrial membrane to continue cardiolipin synthesis. Fourth, magnesium-dependent phosphatidate cytidylyltransferase catalyzes the conversion of PA into CDP-diacylglycerol. Fifth, CDP-diacylglycerol--glycerol-3-phosphate 3-phosphatidyltransferase synthesizes phosphatidylglycerophosphate (PGP). Sixth, phosphatidylglycerophosphatase and protein-tyrosine phosphatase dephosphorylates PGP to form phosphatidylglycerol (PG). Last, cardiolipin synthase catalyzes the synthesis of cardiolipin by transferring a phosphatidyl group from a second CDP-diacylglycerol to PG. It requires a divalent metal cation cofactor.

References:
PMID 16678169, PMID 21173190, PMID 22409430, PMID 18238778, PMID 16460752, PMID 24549054, PMID 7772607, PMID 14702039, PMID 17974005